AGORA2 Escherichia coli KTE173: Tyrosine metabolism
Organism: Escherichia coli KTE173
10 reactions and 23 genes.

1. 3, 4-Dihydroxyphenylethyleneglycol:NAD+ Oxidoreductase (34DHOXPEGOX), EC 1.1.1.1
   3,4-Dihydroxymandelaldehyde + H+ + NADH <-> 3,4-Dihydroxyphenylethyleneglycol + NAD+  (cytosol)
   Genes: WP_000645210.1 or A133_RS22250 or WP_001058819.1 or A133_RS14335 or WP_000061766.1 or A133_RS15145 or WP_000864948.1 or A133_RS18090 or A133_RS02170 or WP_000234742.1 or WP_000646085.1 or A133_RS19665

2. Arogenate dehydrogenase (NAD+) (L_AROND), EC 1.3.1.43
   L-Arogenate + NAD+ <-> CO2 + NADH + L-tyrosine  (cytosol)
   Genes: 1181724.3.3243_10_23.peg

3. 2-iminoacetate synthase (2IMZS)
   S-Adenosyl-L-methionine + NADPH + L-tyrosine <-> 5-Deoxyadenosine + H+ + Iminoglycine + L-methionine + NADP+ + p-Cresol  (cytosol)
   Genes: 1181724.3.5107.peg

4. Tyrosine Transaminase (TYRTA), EC 2.6.1.1, 2.6.1.5, 2.6.1.57, 2.6.1.9
   2-Oxoglutarate + L-tyrosine <-> 3-(4-hydroxyphenyl)pyruvate + L-glutamate  (cytosol)
   Genes: 1181724.3.111_16.peg or 1181724.3.1505_21.peg or 1181724.3.2619_20.peg

5. 4-Hydroxyphenylpyruvate:Oxygen Oxidoreductase (34HPPOR), EC 1.13.11.27
   3-(4-hydroxyphenyl)pyruvate + O2 -> CO2 + homogentisate  (cytosol)
   Genes: A133_RS22550 or A133_RS22550

6. 4-Hydroxyphenylpyruvate:oxygen oxidoreductase (decarboxylating) (34HPPORdc)
   2 3-(4-hydroxyphenyl)pyruvate + O2 -> 2 4-hydroxyphenylacetate + 2 CO2  (cytosol)
   Genes: WP_000815373.1

7. 3-Maleylpyruvate cis-trans-isomerase (MPTI)
   Maleylpyruvate <-> 3-Fumarylpyruvate  (cytosol)
   Genes: WP_000861334.1

8. prephenate dehydrogenase (PPND), EC 1.3.1.12
   NAD+ + Prephenate -> 3-(4-hydroxyphenyl)pyruvate + CO2 + NADH  (cytosol)
   Genes: 1181724.3.3243_10_23.peg

9. PrephenateNADP+ oxidoreductase(decarboxylating) (PPND2), EC 1.3.1.13
   NADP+ + Prephenate -> 3-(4-hydroxyphenyl)pyruvate + CO2 + NADPH  (cytosol)
   Genes: A133_RS08865

10. ATP:[protein]-L-tyrosine O-phosphotransferase (receptor-type) (PTPT)
   ATP + H+ + Protein tyrosine <-> Protein Tyrosine Phosphate + ADP  (cytosol)
   Genes: WP_000236931.1 or WP_000105776.1